Pentose Phosphate Pathway in Escherichia coli str. K-12 substr. MG1655
Subsystem of E. coli pyk5h (JBEI/jqmm), a genome-scale metabolic model of Escherichia coli str. K-12 substr. MG1655. It holds 12 reactions and 12 genes.

- D Glucose 6 phosphate + Nicotinamide adenine dinucleotide phosphate -> 6 phospho D glucono 1 5 lactone + H + Nicotinamide adenine dinucleotide phosphate reduced in the cytosol. Glucose 6-phosphate dehydrogenase (EC 1.1.1.363, 1.1.1.49), encoded by zwf.
- 6 phospho D glucono 1 5 lactone + H2O -> 6 Phospho D gluconate + H in the cytosol. 6-phosphogluconolactonase (EC 3.1.1.31), no gene assigned.
- 6 Phospho D gluconate -> 2 Dehydro 3 deoxy D gluconate 6 phosphate + H2O in the cytosol. 6-phosphogluconate dehydratase (EC 4.2.1.12), encoded by edd.
- 2 Dehydro 3 deoxy D gluconate 6 phosphate -> Glyceraldehyde 3 phosphate + Pyruvate in the cytosol. 2-dehydro-3-deoxy-phosphogluconate aldolase (EC 4.1.2.14, 4.1.2.55), encoded by eda.
- D Fructose 6 phosphate <-> Tala factor + Glyceraldehyde 3 phosphate in the cytosol. TA1, encoded by talB or talA.
- Sedoheptulose 7 phosphate <-> Tala factor + D Erythrose 4 phosphate in the cytosol. TA2, encoded by talB or talA.
- D Fructose 6 phosphate <-> Transketolase factor + D Erythrose 4 phosphate in the cytosol. TK2, encoded by tktA or tktB.
- D Xylulose 5 phosphate <-> Transketolase factor + Glyceraldehyde 3 phosphate in the cytosol. TK1, encoded by tktA or tktB.
- Sedoheptulose 7 phosphate <-> Transketolase factor + alpha D Ribose 5 phosphate in the cytosol. TK3, encoded by tktA or tktB.
- alpha D Ribose 5 phosphate <-> D Ribulose 5 phosphate in the cytosol. Ribose-5-phosphate isomerase (EC 5.3.1.6), encoded by rpiA or rpiB.
- D Ribulose 5 phosphate <-> D Xylulose 5 phosphate in the cytosol. Ribulose 5-phosphate 3-epimerase (EC 5.1.3.1), encoded by rpe or sgcE.
- 6 Phospho D gluconate + Nicotinamide adenine dinucleotide phosphate -> CO2 + Nicotinamide adenine dinucleotide phosphate reduced + D Ribulose 5 phosphate in the cytosol. Phosphogluconate dehydrogenase (EC 1.1.1.351, 1.1.1.44), encoded by gnd.